# Metabolic pathways - Sinorhizobium meliloti GR4 (part 2 of 10)
KEGG pathway smeg01100
Organism: Sinorhizobium meliloti GR4 (Prokaryotes > Bacteria > Alphaproteobacteria > Sinorhizobium)
Derived from the reference map by orthology, which does not show that the pathway is active here.

[De novo purine biosynthesis, PRPP + glutamine => IMP (module M00048, complete in this genome)]
5. 2-(Formamido)-N1-(5'-phosphoribosyl)acetamidine <=> Aminoimidazole ribotide. ATP + 2-(Formamido)-N1-(5'-phosphoribosyl)acetamidine <=> ADP + Orthophosphate + Aminoimidazole ribotide (R04208, EC 6.3.3.1). Catalysed by phosphoribosylformylglycinamidine cyclo-ligase: C770_GR4Chr1193.
6. Aminoimidazole ribotide <=> 5-Carboxyamino-1-(5-phospho-D-ribosyl)imidazole. ATP + Aminoimidazole ribotide + HCO3- <=> ADP + Orthophosphate + 5-Carboxyamino-1-(5-phospho-D-ribosyl)imidazole (R07404, EC 6.3.4.18). Catalysed by 5-(carboxyamino)imidazole ribonucleotide synthase: C770_GR4Chr2912.
7. 5-Carboxyamino-1-(5-phospho-D-ribosyl)imidazole <=> 1-(5-Phospho-D-ribosyl)-5-amino-4-imidazolecarboxylate (R07405, EC 5.4.99.18). Catalysed by 5-(carboxyamino)imidazole ribonucleotide mutase: C770_GR4Chr2911.
8. 1-(5-Phospho-D-ribosyl)-5-amino-4-imidazolecarboxylate <=> 1-(5'-Phosphoribosyl)-5-amino-4-(N-succinocarboxamide)-imidazole. ATP + 1-(5-Phospho-D-ribosyl)-5-amino-4-imidazolecarboxylate + L-Aspartate <=> ADP + Orthophosphate + 1-(5'-Phosphoribosyl)-5-amino-4-(N-succinocarboxamide)-imidazole (R04591, EC 6.3.2.6). Catalysed by phosphoribosylaminoimidazole-succinocarboxamide synthase: C770_GR4Chr1823.
9. 1-(5'-Phosphoribosyl)-5-amino-4-(N-succinocarboxamide)-imidazole <=> 1-(5'-Phosphoribosyl)-5-amino-4-imidazolecarboxamide. 1-(5'-Phosphoribosyl)-5-amino-4-(N-succinocarboxamide)-imidazole <=> Fumarate + 1-(5'-Phosphoribosyl)-5-amino-4-imidazolecarboxamide (R04559, EC 4.3.2.2). Catalysed by adenylosuccinate lyase: C770_GR4Chr1810.
10. 1-(5'-Phosphoribosyl)-5-amino-4-imidazolecarboxamide <=> 1-(5'-Phosphoribosyl)-5-formamido-4-imidazolecarboxamide. 10-Formyltetrahydrofolate + 1-(5'-Phosphoribosyl)-5-amino-4-imidazolecarboxamide <=> Tetrahydrofolate + 1-(5'-Phosphoribosyl)-5-formamido-4-imidazolecarboxamide (R04560, EC 2.1.2.3). Catalysed by phosphoribosylaminoimidazolecarboxamide formyltransferase / IMP cyclohydrolase: C770_GR4Chr3418.
11. 1-(5'-Phosphoribosyl)-5-formamido-4-imidazolecarboxamide <=> IMP. IMP + H2O <=> 1-(5'-Phosphoribosyl)-5-formamido-4-imidazolecarboxamide (R01127, EC 3.5.4.10). Catalysed by phosphoribosylaminoimidazolecarboxamide formyltransferase / IMP cyclohydrolase: C770_GR4Chr3418.

[Cobalamin biosynthesis, aerobic, uroporphyrinogen III => precorrin 2 => cobyrinate a,c-diamide (module M00925, complete in this genome)]
1. Uroporphyrinogen III <=> Precorrin 2. 2 S-Adenosyl-L-methionine + Uroporphyrinogen III <=> 2 S-Adenosyl-L-homocysteine + Precorrin 2 (R03194, EC 2.1.1.107). Catalysed by uroporphyrin-III C-methyltransferase / precorrin-2 dehydrogenase / sirohydrochlorin ferrochelatase: C770_GR4Chr1488, C770_GR4pD0477; uroporphyrin-III C-methyltransferase: C770_GR4Chr2000.
2. Precorrin 2 <=> Precorrin 3A. S-Adenosyl-L-methionine + Precorrin 2 <=> S-Adenosyl-L-homocysteine + Precorrin 3A + H+ (R03948, EC 2.1.1.130). Catalysed by precorrin-2/cobalt-factor-2 C20-methyltransferase: C770_GR4Chr3051.
3. Precorrin 3A <=> Precorrin 3B. Precorrin 3A + Oxygen + NADH + H+ <=> Precorrin 3B + NAD+ + H2O (R05217, EC 1.14.13.83). Catalysed by precorrin-3B synthase: C770_GR4Chr3053.
4. Precorrin 3B <=> Precorrin 4. S-Adenosyl-L-methionine + Precorrin 3B <=> S-Adenosyl-L-homocysteine + Precorrin 4 (R05180, EC 2.1.1.131). Catalysed by precorrin-3B C17-methyltransferase / cobalt-factor III methyltransferase: C770_GR4Chr3050.
5. Precorrin 4 <=> Precorrin 5. S-Adenosyl-L-methionine + Precorrin 4 <=> S-Adenosyl-L-homocysteine + Precorrin 5 (R05181, EC 2.1.1.133). Catalysed by precorrin-4/cobalt-precorrin-4 C11-methyltransferase: C770_GR4Chr3047.
6. Precorrin 5 <=> Precorrin 6X. Precorrin 6X + Acetate + S-Adenosyl-L-homocysteine <=> Precorrin 5 + S-Adenosyl-L-methionine + H2O (R05219, EC 2.1.1.152). Catalysed by precorrin-6A synthase: C770_GR4Chr3054.
7. Precorrin 6X <=> Precorrin 6Y. Precorrin 6Y + NADP+ <=> Precorrin 6X + NADPH + H+ (R05150, EC 1.3.1.54). Catalysed by precorrin-6A/cobalt-precorrin-6A reductase: C770_GR4Chr3049.
8. Precorrin 6Y <=> Precorrin 8X. 2 S-Adenosyl-L-methionine + Precorrin 6Y <=> 2 S-Adenosyl-L-homocysteine + Precorrin 8X + CO2 (R05149, EC 2.1.1.132). Catalysed by precorrin-6B C5,15-methyltransferase / cobalt-precorrin-6B C5,C15-methyltransferase: C770_GR4Chr3048.
9. Precorrin 8X <=> Hydrogenobyrinate (R05177, EC 5.4.99.61). Catalysed by precorrin-8X/cobalt-precorrin-8 methylmutase: C770_GR4Chr3052.
10. Hydrogenobyrinate <=> Hydrogenobyrinate a,c diamide. Hydrogenobyrinate + 2 L-Glutamine + 2 ATP + 2 H2O <=> Hydrogenobyrinate a,c diamide + 2 Orthophosphate + 2 L-Glutamate + 2 ADP (R05224, EC 6.3.5.9). Catalysed by cobyrinic acid a,c-diamide synthase: C770_GR4Chr1999.
11. Hydrogenobyrinate a,c diamide <=> Cob(II)yrinate a,c diamide. Hydrogenobyrinate a,c diamide + Cobalt ion + ATP + H2O <=> Cob(II)yrinate a,c diamide + Orthophosphate + ADP + H+ (R05227, EC 6.6.1.2). Catalysed by cobaltochelatase CobN: C770_GR4Chr2012; cobaltochelatase CobS: C770_GR4Chr2784; cobaltochelatase CobT: C770_GR4Chr2783.

[Histidine biosynthesis, PRPP => histidine (module M00026, complete in this genome)]
1. 5-Phospho-alpha-D-ribose 1-diphosphate <=> 1-(5-Phospho-D-ribosyl)-ATP. 1-(5-Phospho-D-ribosyl)-ATP + Diphosphate <=> ATP + 5-Phospho-alpha-D-ribose 1-diphosphate (R01071, EC 2.4.2.17). Catalysed by ATP phosphoribosyltransferase: C770_GR4Chr0786; ATP phosphoribosyltransferase regulatory subunit: C770_GR4Chr0785.
2. 1-(5-Phospho-D-ribosyl)-ATP <=> Phosphoribosyl-AMP. 1-(5-Phospho-D-ribosyl)-ATP + H2O <=> Phosphoribosyl-AMP + Diphosphate (R04035, EC 3.6.1.31). Catalysed by phosphoribosyl-ATP pyrophosphohydrolase: C770_GR4Chr0050.
3. Phosphoribosyl-AMP <=> 5-(5-Phospho-D-ribosylaminoformimino)-1-(5-phosphoribosyl)-imidazole-4-carboxamide. Phosphoribosyl-AMP + H2O <=> 5-(5-Phospho-D-ribosylaminoformimino)-1-(5-phosphoribosyl)-imidazole-4-carboxamide (R04037, EC 3.5.4.19). Catalysed by phosphoribosyl-AMP cyclohydrolase: C770_GR4Chr1439.
4. 5-(5-Phospho-D-ribosylaminoformimino)-1-(5-phosphoribosyl)-imidazole-4-carboxamide <=> N-(5'-Phospho-D-1'-ribulosylformimino)-5-amino-1-(5''-phospho-D-ribosyl)-4-imidazolecarboxamide (R04640, EC 5.3.1.16). Catalysed by phosphoribosylformimino-5-aminoimidazole carboxamide ribotide isomerase: C770_GR4Chr0052.
5. N-(5'-Phospho-D-1'-ribulosylformimino)-5-amino-1-(5''-phospho-D-ribosyl)-4-imidazolecarboxamide <=> D-erythro-1-(Imidazol-4-yl)glycerol 3-phosphate. N-(5'-Phospho-D-1'-ribulosylformimino)-5-amino-1-(5''-phospho-D-ribosyl)-4-imidazolecarboxamide + L-Glutamine <=> D-erythro-1-(Imidazol-4-yl)glycerol 3-phosphate + 1-(5'-Phosphoribosyl)-5-amino-4-imidazolecarboxamide + L-Glutamate (R04558, EC 4.3.2.10). Catalysed by imidazole glycerol-phosphate synthase subunit HisF: C770_GR4Chr0051; imidazole glycerol-phosphate synthase subunit HisH: C770_GR4Chr0053.
6. D-erythro-1-(Imidazol-4-yl)glycerol 3-phosphate <=> 3-(Imidazol-4-yl)-2-oxopropyl phosphate. D-erythro-1-(Imidazol-4-yl)glycerol 3-phosphate <=> 3-(Imidazol-4-yl)-2-oxopropyl phosphate + H2O (R03457, EC 4.2.1.19). Catalysed by imidazoleglycerol-phosphate dehydratase: C770_GR4Chr0055.
7. 3-(Imidazol-4-yl)-2-oxopropyl phosphate <=> L-Histidinol phosphate. L-Histidinol phosphate + 2-Oxoglutarate <=> 3-(Imidazol-4-yl)-2-oxopropyl phosphate + L-Glutamate (R03243, EC 2.6.1.9). Catalysed by histidinol-phosphate aminotransferase: C770_GR4Chr1056, C770_GR4Chr2774, C770_GR4Chr3363, C770_GR4pC0176.
8. L-Histidinol phosphate <=> L-Histidinol. L-Histidinol phosphate + H2O <=> L-Histidinol + Orthophosphate (R03013, EC 3.1.3.15). Catalysed by histidinol-phosphatase: C770_GR4Chr2950.
9. L-Histidinol <=> L-Histidinal. L-Histidinol + NAD+ <=> L-Histidinal + NADH + H+ (R03012, EC 1.1.1.23). Catalysed by histidinol dehydrogenase: C770_GR4Chr0597, C770_GR4pC0182.
10. L-Histidinal <=> L-Histidine. L-Histidinal + H2O + NAD+ <=> L-Histidine + NADH + H+ (R01163, EC 1.1.1.23). Catalysed by histidinol dehydrogenase: C770_GR4Chr0597, C770_GR4pC0182.

[Lysine biosynthesis, succinyl-DAP pathway, aspartate => lysine (module M00016, complete in this genome)]
1. L-Aspartate <=> 4-Phospho-L-aspartate. ATP + L-Aspartate <=> ADP + 4-Phospho-L-aspartate (R00480, EC 2.7.2.4). Catalysed by aspartate kinase: C770_GR4Chr2724.
2. 4-Phospho-L-aspartate <=> L-Aspartate 4-semialdehyde. L-Aspartate 4-semialdehyde + Orthophosphate + NADP+ <=> 4-Phospho-L-aspartate + NADPH + H+ (R02291, EC 1.2.1.11). Catalysed by aspartate-semialdehyde dehydrogenase: C770_GR4Chr3407.
3. L-Aspartate 4-semialdehyde <=> (2S,4S)-4-Hydroxy-2,3,4,5-tetrahydrodipicolinate. L-Aspartate 4-semialdehyde + Pyruvate <=> (2S,4S)-4-Hydroxy-2,3,4,5-tetrahydrodipicolinate + H2O (R10147, EC 4.3.3.7). Catalysed by 4-hydroxy-tetrahydrodipicolinate synthase: C770_GR4Chr1067, C770_GR4pD0275, C770_GR4pD1454.
4. (2S,4S)-4-Hydroxy-2,3,4,5-tetrahydrodipicolinate <=> 2,3,4,5-Tetrahydrodipicolinate. 2,3,4,5-Tetrahydrodipicolinate + NAD+ + H2O <=> (2S,4S)-4-Hydroxy-2,3,4,5-tetrahydrodipicolinate + NADH + H+ (R04198, EC 1.17.1.8). Catalysed by 4-hydroxy-tetrahydrodipicolinate reductase: C770_GR4Chr0167, C770_GR4pB178. Alternatively: 2,3,4,5-Tetrahydrodipicolinate + NADP+ + H2O <=> (2S,4S)-4-Hydroxy-2,3,4,5-tetrahydrodipicolinate + NADPH + H+ (R04199, EC 1.17.1.8). Catalysed by 4-hydroxy-tetrahydrodipicolinate reductase: C770_GR4Chr0167, C770_GR4pB178.
5. 2,3,4,5-Tetrahydrodipicolinate <=> N-Succinyl-2-L-amino-6-oxoheptanedioate. Succinyl-CoA + 2,3,4,5-Tetrahydrodipicolinate + H2O <=> CoA + N-Succinyl-2-L-amino-6-oxoheptanedioate (R04365, EC 2.3.1.117). Catalysed by 2,3,4,5-tetrahydropyridine-2,6-dicarboxylate N-succinyltransferase: C770_GR4Chr0441.
6. N-Succinyl-2-L-amino-6-oxoheptanedioate <=> N-Succinyl-LL-2,6-diaminoheptanedioate. N-Succinyl-LL-2,6-diaminoheptanedioate + 2-Oxoglutarate <=> N-Succinyl-2-L-amino-6-oxoheptanedioate + L-Glutamate (R04475, EC 2.6.1.17). Catalysed by acetylornithine/N-succinyldiaminopimelate aminotransferase: C770_GR4Chr0513.
7. N-Succinyl-LL-2,6-diaminoheptanedioate <=> LL-2,6-Diaminoheptanedioate. N-Succinyl-LL-2,6-diaminoheptanedioate + H2O <=> Succinate + LL-2,6-Diaminoheptanedioate (R02734, EC 3.5.1.18). Catalysed by succinyl-diaminopimelate desuccinylase: C770_GR4Chr0433.
8. LL-2,6-Diaminoheptanedioate <=> meso-2,6-Diaminoheptanedioate (R02735, EC 5.1.1.7). Catalysed by diaminopimelate epimerase: C770_GR4Chr3332.
9. meso-2,6-Diaminoheptanedioate <=> L-Lysine. meso-2,6-Diaminoheptanedioate <=> L-Lysine + CO2 (R00451, EC 4.1.1.20). Catalysed by diaminopimelate decarboxylase: C770_GR4Chr2761, C770_GR4pA015.

[Leucine degradation, leucine => acetoacetate + acetyl-CoA (module M00036, complete in this genome)]
1. L-Leucine <=> 4-Methyl-2-oxopentanoate. L-Leucine + 2-Oxoglutarate <=> 4-Methyl-2-oxopentanoate + L-Glutamate (R01090, EC 2.6.1.42). Catalysed by branched-chain amino acid aminotransferase: C770_GR4Chr0228, C770_GR4Chr0974.
2. 4-Methyl-2-oxopentanoate + Enzyme N6-(lipoyl)lysine => [Dihydrolipoyllysine-residue (2-methylpropanoyl)transferase] S-(3-methylbutanoyl)dihydrolipoyllysine. 4-Methyl-2-oxopentanoate + Thiamin diphosphate <=> 3-Methyl-1-hydroxybutyl-ThPP + CO2 (R07601, EC 1.2.4.4). Catalysed by 2-oxoisovalerate dehydrogenase E1 component subunit alpha: C770_GR4Chr3062; 2-oxoisovalerate dehydrogenase E1 component subunit beta: C770_GR4Chr3063; 2-oxoisovalerate dehydrogenase E1 component: C770_GR4pD0028. Then: 3-Methyl-1-hydroxybutyl-ThPP + Enzyme N6-(lipoyl)lysine <=> [Dihydrolipoyllysine-residue (2-methylpropanoyl)transferase] S-(3-methylbutanoyl)dihydrolipoyllysine + Thiamin diphosphate (R07602, EC 1.2.4.4). Catalysed by 2-oxoisovalerate dehydrogenase E1 component subunit alpha: C770_GR4Chr3062; 2-oxoisovalerate dehydrogenase E1 component subunit beta: C770_GR4Chr3063; 2-oxoisovalerate dehydrogenase E1 component: C770_GR4pD0028.
3. [Dihydrolipoyllysine-residue (2-methylpropanoyl)transferase] S-(3-methylbutanoyl)dihydrolipoyllysine <=> 3-Methylbutanoyl-CoA + Enzyme N6-(dihydrolipoyl)lysine. 3-Methylbutanoyl-CoA + Enzyme N6-(dihydrolipoyl)lysine <=> CoA + [Dihydrolipoyllysine-residue (2-methylpropanoyl)transferase] S-(3-methylbutanoyl)dihydrolipoyllysine (R04097, EC 2.3.1.168). Catalysed by 2-oxoisovalerate dehydrogenase E2 component (dihydrolipoyl transacylase): C770_GR4Chr3064.
4. Enzyme N6-(dihydrolipoyl)lysine <=> Enzyme N6-(lipoyl)lysine. Reaction R07618 (C770_GR4Chr1470, C770_GR4Chr3065, C770_GR4Chr3185), as in step 6 of module M00009.
5. From the product of step 3: 3-Methylbutanoyl-CoA <=> 3-Methylcrotonyl-CoA. 3-Methylbutanoyl-CoA + FAD <=> 3-Methylcrotonyl-CoA + FADH2 (R04095, EC 1.3.8.4, 1.3.8.7). Catalysed by acyl-CoA dehydrogenase: C770_GR4Chr2310; isovaleryl-CoA dehydrogenase: C770_GR4pD0876.
6. 3-Methylcrotonyl-CoA <=> 3-Methylglutaconyl-CoA. ATP + 3-Methylcrotonyl-CoA + HCO3- <=> ADP + Orthophosphate + 3-Methylglutaconyl-CoA (R04138, EC 6.4.1.4). Catalysed by 3-methylcrotonyl-CoA carboxylase alpha subunit: C770_GR4pD0873; 3-methylcrotonyl-CoA carboxylase beta subunit: C770_GR4pD0875.
7. 3-Methylglutaconyl-CoA <=> (S)-3-Hydroxy-3-methylglutaryl-CoA. (S)-3-Hydroxy-3-methylglutaryl-CoA <=> 3-Methylglutaconyl-CoA + H2O (R02085, EC 4.2.1.18). Catalysed by methylglutaconyl-CoA hydratase: C770_GR4pD0871.
8. (S)-3-Hydroxy-3-methylglutaryl-CoA <=> Acetoacetate. (S)-3-Hydroxy-3-methylglutaryl-CoA <=> Acetyl-CoA + Acetoacetate (R01360, EC 4.1.3.4). Catalysed by hydroxymethylglutaryl-CoA lyase: C770_GR4pD0872.

[Methionine biosynthesis, aspartate => homoserine => methionine (module M00017, complete in this genome)]
1. L-Aspartate <=> 4-Phospho-L-aspartate. Reaction R00480 (C770_GR4Chr2724), as in step 1 of module M00016.
2. 4-Phospho-L-aspartate <=> L-Aspartate 4-semialdehyde. Reaction R02291 (C770_GR4Chr3407), as in step 2 of module M00016.
3. L-Aspartate 4-semialdehyde <=> L-Homoserine. L-Homoserine + NAD+ <=> L-Aspartate 4-semialdehyde + NADH + H+ (R01773, EC 1.1.1.3). Catalysed by homoserine dehydrogenase: C770_GR4Chr1773. Alternatively: L-Homoserine + NADP+ <=> L-Aspartate 4-semialdehyde + NADPH + H+ (R01775, EC 1.1.1.3). Catalysed by homoserine dehydrogenase: C770_GR4Chr1773.
4. L-Homoserine <=> O-Succinyl-L-homoserine. Succinyl-CoA + L-Homoserine <=> CoA + O-Succinyl-L-homoserine (R01777, EC 2.3.1.46). Catalysed by homoserine O-succinyltransferase/O-acetyltransferase: C770_GR4Chr3264.
5. O-Succinyl-L-homoserine <=> L-Cystathionine. O-Succinyl-L-homoserine + L-Cysteine <=> L-Cystathionine + Succinate (R03260, EC 2.5.1.48). Catalysed by cystathionine gamma-synthase: C770_GR4Chr0084.
6. From the product of step 3: L-Homoserine <=> O-Phospho-L-homoserine. ATP + L-Homoserine <=> ADP + O-Phospho-L-homoserine (R01771, EC 2.7.1.39). Catalysed by homoserine kinase type II: C770_GR4Chr0913.
7. O-Phospho-L-homoserine <=> L-Cystathionine. Reaction R13363. No gene is listed for this step.
8. L-Cystathionine <=> L-Homocysteine. L-Cystathionine + H2O <=> L-Homocysteine + Ammonia + Pyruvate (R01286, EC 4.4.1.13). Catalysed by cysteine-S-conjugate beta-lyase: C770_GR4Chr1497.
9. L-Homocysteine <=> L-Methionine. 5-Methyltetrahydrofolate + L-Homocysteine <=> Tetrahydrofolate + L-Methionine (R00946, EC 2.1.1.13). Catalysed by 5-methyltetrahydrofolate--homocysteine methyltransferase: C770_GR4Chr2026, C770_GR4Chr2041, C770_GR4Chr3117.

[Gluconeogenesis, oxaloacetate => fructose-6P (module M00003, complete in this genome)]
1. Oxaloacetate <=> Phosphoenolpyruvate. ATP + Oxaloacetate <=> ADP + Phosphoenolpyruvate + CO2 (R00341, EC 4.1.1.49). Catalysed by phosphoenolpyruvate carboxykinase (ATP): C770_GR4Chr0045.
2. Phosphoenolpyruvate <=> 2-Phospho-D-glycerate. 2-Phospho-D-glycerate <=> Phosphoenolpyruvate + H2O (R00658, EC 4.2.1.11). Catalysed by enolase 1/2/3: C770_GR4Chr1463.
3. 2-Phospho-D-glycerate <=> 3-Phospho-D-glycerate (R01518, EC 5.4.2.11). Catalysed by 2,3-bisphosphoglycerate-dependent phosphoglycerate mutase: C770_GR4Chr0168.
4. 3-Phospho-D-glycerate <=> 3-Phospho-D-glyceroyl phosphate. Reaction R01512 (C770_GR4Chr2891), as in step 2 of module M00165.
5. 3-Phospho-D-glyceroyl phosphate <=> D-Glyceraldehyde 3-phosphate. Reaction R01061 (C770_GR4Chr2889), as in step 3 of module M00165.
6. D-Glyceraldehyde 3-phosphate <=> Glycerone phosphate. Reaction R01015 (C770_GR4Chr1458), as in step 4 of module M00165.
7. Glycerone phosphate + D-Glyceraldehyde 3-phosphate <=> D-Fructose 1,6-bisphosphate. Reaction R01068 (C770_GR4Chr2892, C770_GR4pD0719, C770_GR4pD1396), as in step 5 of module M00165.
8. D-Fructose 1,6-bisphosphate <=> D-Fructose 6-phosphate. Reaction R00762 (C770_GR4pD1393), as in step 6 of module M00165.

[Shikimate pathway, phosphoenolpyruvate + erythrose-4P => chorismate (module M00022, complete in this genome)]
1. Phosphoenolpyruvate + D-Erythrose 4-phosphate <=> 2-Dehydro-3-deoxy-D-arabino-heptonate 7-phosphate. Phosphoenolpyruvate + D-Erythrose 4-phosphate + H2O <=> 2-Dehydro-3-deoxy-D-arabino-heptonate 7-phosphate + Orthophosphate (R01826, EC 2.5.1.54). Catalysed by 3-deoxy-7-phosphoheptulonate synthase: C770_GR4Chr1908.
2. 2-Dehydro-3-deoxy-D-arabino-heptonate 7-phosphate <=> 3-Dehydroquinate. 2-Dehydro-3-deoxy-D-arabino-heptonate 7-phosphate <=> 3-Dehydroquinate + Orthophosphate (R03083, EC 4.2.3.4). Catalysed by 3-dehydroquinate synthase: C770_GR4Chr2788.
3. 3-Dehydroquinate <=> 3-Dehydroshikimate. 3-Dehydroquinate <=> 3-Dehydroshikimate + H2O (R03084, EC 4.2.1.10). Catalysed by 3-dehydroquinate dehydratase II: C770_GR4Chr1336.
4. 3-Dehydroshikimate <=> Shikimate. Shikimate + NADP+ <=> 3-Dehydroshikimate + NADPH + H+ (R02413, EC 1.1.1.25). Catalysed by shikimate dehydrogenase: C770_GR4Chr0004.
5. Shikimate <=> Shikimate 3-phosphate. ATP + Shikimate <=> ADP + Shikimate 3-phosphate (R02412, EC 2.7.1.71). Catalysed by shikimate kinase: C770_GR4Chr2789.
6. Shikimate 3-phosphate <=> 5-O-(1-Carboxyvinyl)-3-phosphoshikimate. Phosphoenolpyruvate + Shikimate 3-phosphate <=> Orthophosphate + 5-O-(1-Carboxyvinyl)-3-phosphoshikimate (R03460, EC 2.5.1.19). Catalysed by 3-phosphoshikimate 1-carboxyvinyltransferase: C770_GR4Chr0262.
7. 5-O-(1-Carboxyvinyl)-3-phosphoshikimate <=> Chorismate. 5-O-(1-Carboxyvinyl)-3-phosphoshikimate <=> Chorismate + Orthophosphate (R01714, EC 4.2.3.5). Catalysed by chorismate synthase: C770_GR4Chr0900.

[UDP-MurNAc biosynthesis, Fru-6P => UDP-MurNAc (module M00995, complete in this genome)]
1. D-Fructose 6-phosphate <=> D-Glucosamine 6-phosphate. L-Glutamine + D-Fructose 6-phosphate <=> L-Glutamate + D-Glucosamine 6-phosphate (R00768, EC 2.6.1.16). Catalysed by glutamine---fructose-6-phosphate transaminase (isomerizing): C770_GR4Chr0206, C770_GR4Chr1697, C770_GR4pC0995.
2. D-Glucosamine 6-phosphate <=> alpha-D-Glucosamine 1-phosphate. alpha-D-Glucosamine 1-phosphate <=> D-Glucosamine 6-phosphate (R02060, EC 5.4.2.10). Catalysed by phosphoglucosamine mutase: C770_GR4Chr2859.
3. alpha-D-Glucosamine 1-phosphate <=> N-Acetyl-alpha-D-glucosamine 1-phosphate. Acetyl-CoA + alpha-D-Glucosamine 1-phosphate <=> CoA + N-Acetyl-alpha-D-glucosamine 1-phosphate (R05332, EC 2.3.1.157). Catalysed by bifunctional UDP-N-acetylglucosamine pyrophosphorylase / glucosamine-1-phosphate N-acetyltransferase: C770_GR4Chr1698.
4. N-Acetyl-alpha-D-glucosamine 1-phosphate <=> UDP-N-acetyl-alpha-D-glucosamine. UTP + N-Acetyl-alpha-D-glucosamine 1-phosphate <=> Diphosphate + UDP-N-acetyl-alpha-D-glucosamine (R00416, EC 2.7.7.23). Catalysed by bifunctional UDP-N-acetylglucosamine pyrophosphorylase / glucosamine-1-phosphate N-acetyltransferase: C770_GR4Chr1698.
5. UDP-N-acetyl-alpha-D-glucosamine <=> UDP-N-acetyl-3-(1-carboxyvinyl)-D-glucosamine. Phosphoenolpyruvate + UDP-N-acetyl-alpha-D-glucosamine <=> UDP-N-acetyl-3-(1-carboxyvinyl)-D-glucosamine + Orthophosphate (R00660, EC 2.5.1.7). Catalysed by UDP-N-acetylglucosamine 1-carboxyvinyltransferase: C770_GR4Chr0595.
6. UDP-N-acetyl-3-(1-carboxyvinyl)-D-glucosamine <=> UDP-N-acetylmuramate. UDP-N-acetylmuramate + NAD+ <=> UDP-N-acetyl-3-(1-carboxyvinyl)-D-glucosamine + NADH + H+ (R03191, EC 1.3.1.98). Catalysed by UDP-N-acetylmuramate dehydrogenase: C770_GR4Chr2230. Alternatively: UDP-N-acetylmuramate + NADP+ <=> UDP-N-acetyl-3-(1-carboxyvinyl)-D-glucosamine + NADPH + H+ (R03192, EC 1.3.1.98). Catalysed by UDP-N-acetylmuramate dehydrogenase: C770_GR4Chr2230.

[Tryptophan biosynthesis, chorismate => tryptophan (module M00023, complete in this genome)]
1. Chorismate <=> Anthranilate. Chorismate + Ammonia <=> Anthranilate + Pyruvate + H2O (R00985, EC 4.1.3.27). Catalysed by anthranilate synthase: C770_GR4Chr2489. Alternatively: Chorismate + L-Glutamine <=> Anthranilate + Pyruvate + L-Glutamate (R00986, EC 4.1.3.27). Catalysed by anthranilate synthase: C770_GR4Chr2489.
2. Anthranilate <=> N-(5-Phospho-D-ribosyl)anthranilate. N-(5-Phospho-D-ribosyl)anthranilate + Diphosphate <=> Anthranilate + 5-Phospho-alpha-D-ribose 1-diphosphate (R01073, EC 2.4.2.18). Catalysed by anthranilate phosphoribosyltransferase: C770_GR4Chr1701.
3. N-(5-Phospho-D-ribosyl)anthranilate <=> 1-(2-Carboxyphenylamino)-1-deoxy-D-ribulose 5-phosphate (R03509, EC 5.3.1.24). Catalysed by phosphoribosylanthranilate isomerase: C770_GR4Chr0027.
4. 1-(2-Carboxyphenylamino)-1-deoxy-D-ribulose 5-phosphate <=> Indoleglycerol phosphate. 1-(2-Carboxyphenylamino)-1-deoxy-D-ribulose 5-phosphate <=> Indoleglycerol phosphate + CO2 + H2O (R03508, EC 4.1.1.48). Catalysed by indole-3-glycerol phosphate synthase: C770_GR4Chr1702.
5. Indoleglycerol phosphate <=> L-Tryptophan. L-Serine + Indoleglycerol phosphate <=> L-Tryptophan + D-Glyceraldehyde 3-phosphate + H2O (R02722, EC 4.2.1.20). Catalysed by tryptophan synthase alpha chain: C770_GR4Chr0029; tryptophan synthase beta chain: C770_GR4Chr0028.

[Ornithine biosynthesis, glutamate => ornithine (module M00028, complete in this genome)]
1. L-Glutamate <=> N-Acetyl-L-glutamate. Acetyl-CoA + L-Glutamate <=> CoA + N-Acetyl-L-glutamate (R00259, EC 2.3.1.1). Catalysed by glutamate N-acetyltransferase / amino-acid N-acetyltransferase: C770_GR4Chr2736.
2. N-Acetyl-L-glutamate <=> N-Acetyl-L-glutamate 5-phosphate. ATP + N-Acetyl-L-glutamate <=> ADP + N-Acetyl-L-glutamate 5-phosphate (R02649, EC 2.7.2.8). Catalysed by acetylglutamate kinase: C770_GR4Chr0447.
3. N-Acetyl-L-glutamate 5-phosphate <=> N-Acetyl-L-glutamate 5-semialdehyde. N-Acetyl-L-glutamate 5-semialdehyde + Orthophosphate + NADP+ <=> N-Acetyl-L-glutamate 5-phosphate + NADPH + H+ (R03443, EC 1.2.1.38). Catalysed by N-acetyl-gamma-glutamyl-phosphate reductase: C770_GR4Chr1254.
4. N-Acetyl-L-glutamate 5-semialdehyde <=> N-Acetylornithine. N-Acetylornithine + 2-Oxoglutarate <=> N-Acetyl-L-glutamate 5-semialdehyde + L-Glutamate (R02283, EC 2.6.1.11). Catalysed by acetylornithine/N-succinyldiaminopimelate aminotransferase: C770_GR4Chr0513.
5. N-Acetylornithine <=> L-Ornithine. N-Acetylornithine + H2O <=> Acetate + L-Ornithine (R00669, EC 3.5.1.16). Catalysed by acetylornithine deacetylase: C770_GR4pC0065, C770_GR4pC0385. Alternatively: N-Acetylornithine + L-Glutamate <=> L-Ornithine + N-Acetyl-L-glutamate (R02282, EC 2.3.1.35). Catalysed by glutamate N-acetyltransferase / amino-acid N-acetyltransferase: C770_GR4Chr2736.

[Pyrimidine degradation, uracil => beta-alanine, thymine => 3-aminoisobutanoate (module M00046, complete in this genome)]
1. Uracil <=> 5,6-Dihydrouracil. 5,6-Dihydrouracil + NAD+ <=> Uracil + NADH + H+ (R00977, EC 1.3.1.1). Catalysed by dihydropyrimidine dehydrogenase (NAD+) subunit PreT: C770_GR4Chr2549; dihydropyrimidine dehydrogenase (NAD+) subunit PreA: C770_GR4Chr2550.
2. 5,6-Dihydrouracil <=> 3-Ureidopropionate. 5,6-Dihydrouracil + H2O <=> 3-Ureidopropionate (R02269, EC 3.5.2.2). Catalysed by dihydropyrimidinase: C770_GR4Chr2556.
3. 3-Ureidopropionate <=> beta-Alanine. 3-Ureidopropionate + H2O <=> beta-Alanine + CO2 + Ammonia (R00905, EC 3.5.1.6). Catalysed by beta-ureidopropionase / N-carbamoyl-L-amino-acid hydrolase: C770_GR4Chr2555, C770_GR4pD0352.
4. New starting compound: Thymine <=> (R)-5,6-Dihydrothymine. (R)-5,6-Dihydrothymine + NAD+ <=> Thymine + NADH + H+ (R11026, EC 1.3.1.1). Catalysed by dihydropyrimidine dehydrogenase (NAD+) subunit PreT: C770_GR4Chr2549; dihydropyrimidine dehydrogenase (NAD+) subunit PreA: C770_GR4Chr2550.
5. (R)-5,6-Dihydrothymine <=> (R)-3-Ureidoisobutyrate. (R)-5,6-Dihydrothymine + H2O <=> (R)-3-Ureidoisobutyrate (R03055, EC 3.5.2.2). Catalysed by dihydropyrimidinase: C770_GR4Chr2556.
6. (R)-3-Ureidoisobutyrate <=> (R)-3-Amino-2-methylpropanoate. (R)-3-Ureidoisobutyrate + H2O <=> (R)-3-Amino-2-methylpropanoate + CO2 + Ammonia (R04666, EC 3.5.1.6). Catalysed by beta-ureidopropionase / N-carbamoyl-L-amino-acid hydrolase: C770_GR4Chr2555, C770_GR4pD0352.

[Glyoxylate cycle (module M00012, complete in this genome)]
1. Acetyl-CoA + Oxaloacetate <=> Citrate. Reaction R00351 (C770_GR4Chr1527), as in step 1 of module M00009.
2. Citrate <=> cis-Aconitate. Reaction R01325 (C770_GR4Chr3322, C770_GR4pC0287), as in step 2 of module M00009.
3. cis-Aconitate <=> Isocitrate. Reaction R01900 (C770_GR4Chr3322, C770_GR4pC0287), as in step 2 of module M00009.
4. Isocitrate <=> Glyoxylate. Isocitrate <=> Succinate + Glyoxylate (R00479, EC 4.1.3.1). Catalysed by isocitrate/methylisocitrate lyase: C770_GR4Chr0701.
5. Acetyl-CoA + Glyoxylate <=> (S)-Malate. (S)-Malate + CoA <=> Acetyl-CoA + H2O + Glyoxylate (R00472, EC 2.3.3.9). Catalysed by malate synthase: C770_GR4Chr0062.
6. (S)-Malate <=> Oxaloacetate. Reaction R00342 (C770_GR4Chr3193), as in step 10 of module M00009.

[Denitrification, nitrate => nitrogen (module M00529, complete in this genome)]
1. Nitrate <=> Nitrite. Nitrite + Acceptor + H2O <=> Nitrate + Reduced acceptor (R00798, EC 1.7.99.-). Catalysed by assimilatory nitrate reductase catalytic subunit: C770_GR4pD0478; nitrate reductase (cytochrome): C770_GR4pC0720; nitrate reductase (cytochrome), electron transfer subunit: C770_GR4pC0721.
Alternative to step 1: Nitrate <=> Nitrite. 2 Ferrocytochrome + Nitrate <=> 2 Ferricytochrome + Nitrite + H2O (R03071, EC 1.9.6.1). Catalysed by nitrate reductase (cytochrome): C770_GR4pC0720.
2. Nitrite <=> Nitric oxide. Nitric oxide + H2O + Ferricytochrome c <=> Nitrite + Ferrocytochrome c + H+ (R00783, EC 1.7.2.1). Catalysed by nitrite reductase (NO-forming): C770_GR4pC0713. Alternatively: Nitric oxide + H2O + Oxidized azurin <=> Nitrite + Reduced azurin + H+ (R00785, EC 1.7.2.1). Catalysed by nitrite reductase (NO-forming): C770_GR4pC0713.
3. Nitric oxide <=> Nitrous oxide. 2 Nitric oxide + 2 Ferrocytochrome c + 2 H+ <=> Nitrous oxide + 2 Ferricytochrome c + H2O (R00294, EC 1.7.2.5). Catalysed by nitric oxide reductase subunit C: C770_GR4pC0698; nitric oxide reductase subunit B: C770_GR4pC0699.
4. Nitrous oxide <=> Nitrogen. Nitrogen + 2 Ferricytochrome c + H2O <=> Nitrous oxide + 2 Ferrocytochrome c + 2 H+ (R02804, EC 1.7.2.4). Catalysed by nitrous-oxide reductase: C770_GR4pC0751.

[Purine degradation, xanthine => urea (module M00546, complete in this genome)]
1. Xanthine <=> Urate. Xanthine + NAD+ + H2O <=> Urate + NADH + H+ (R02103, EC 1.17.1.4). Catalysed by xanthine dehydrogenase molybdenum-binding subunit: C770_GR4pD1462; xanthine dehydrogenase YagR molybdenum-binding subunit: C770_GR4pC0027, C770_GR4pC0320, C770_GR4pD0585, C770_GR4pD0665, C770_GR4pD1207; xanthine dehydrogenase YagS FAD-binding subunit: C770_GR4pC0028, C770_GR4pC0319, C770_GR4pD0584, C770_GR4pD0666, C770_GR4pD1206; xanthine dehydrogenase small subunit: C770_GR4pD0453, C770_GR4pD0790; xanthine dehydrogenase large subunit: C770_GR4pD0452, C770_GR4pD0789; xanthine dehydrogenase YagT iron-sulfur-binding subunit: C770_GR4pC0029, C770_GR4pC0318, C770_GR4pD0583, C770_GR4pD0667, C770_GR4pD1205.
2. Urate <=> 5-Hydroxyisourate. Urate + NADH + H+ + Oxygen <=> 5-Hydroxyisourate + NAD+ + H2O (R09514, EC 1.14.13.113). Catalysed by FAD-dependent urate hydroxylase: C770_GR4pD1316.
3. 5-Hydroxyisourate <=> 5-Hydroxy-2-oxo-4-ureido-2,5-dihydro-1H-imidazole-5-carboxylate. 5-Hydroxyisourate + H2O <=> 5-Hydroxy-2-oxo-4-ureido-2,5-dihydro-1H-imidazole-5-carboxylate (R06601, EC 3.5.2.17). Catalysed by 5-hydroxyisourate hydrolase: C770_GR4pD0426, C770_GR4pD0791.
4. 5-Hydroxy-2-oxo-4-ureido-2,5-dihydro-1H-imidazole-5-carboxylate <=> (S)-Allantoin. 5-Hydroxy-2-oxo-4-ureido-2,5-dihydro-1H-imidazole-5-carboxylate <=> (S)-Allantoin + CO2 (R06604, EC 4.1.1.97). Catalysed by 2-oxo-4-hydroxy-4-carboxy-5-ureidoimidazoline decarboxylase: C770_GR4pD0424.
5. (S)-Allantoin <=> Allantoate. (S)-Allantoin + H2O <=> Allantoate (R02425, EC 3.5.2.5). Catalysed by allantoinase: C770_GR4pD0423, C770_GR4pD0792.
6. Allantoate <=> Urea. Allantoate + H2O <=> (S)-Ureidoglycolate + Urea (R02422, EC 3.5.3.4). Catalysed by allantoicase: C770_GR4pD0793.

[Trehalose biosynthesis, D-glucose-1P => trehalose (module M00565, complete in this genome)]
1. D-Glucose 1-phosphate <=> ADP-glucose. ATP + D-Glucose 1-phosphate <=> Diphosphate + ADP-glucose (R00948, EC 2.7.7.27). Catalysed by glucose-1-phosphate adenylyltransferase: C770_GR4Chr2972.
2. ADP-glucose <=> Amylose. ADP-glucose + Amylose <=> ADP + Amylose (R02421, EC 2.4.1.21). Catalysed by starch synthase: C770_GR4Chr2973, C770_GR4pD0206.
3. Amylose <=> Starch (R02110, EC 2.4.1.18). Catalysed by 1,4-alpha-glucan branching enzyme: C770_GR4Chr2971.
4. Starch <=> Maltodextrin. Starch + n H2O <=> (n+1) Maltodextrin (R11261, EC 3.2.1.68). Catalysed by isoamylase: C770_GR4pD0340.
5. Maltodextrin <=> 1-alpha-D-[(1->4)-alpha-D-Glucosyl](n-1)-alpha-D-glucopyranoside (R01824, EC 5.4.99.15). Catalysed by (1->4)-alpha-D-glucan 1-alpha-D-glucosylmutase: C770_GR4pD0138.
6. 1-alpha-D-[(1->4)-alpha-D-Glucosyl](n-1)-alpha-D-glucopyranoside <=> alpha,alpha-Trehalose. 1-alpha-D-[(1->4)-alpha-D-Glucosyl](n-1)-alpha-D-glucopyranoside + H2O <=> alpha,alpha-Trehalose + Maltodextrin (R11256, EC 3.2.1.141). Catalysed by maltooligosyltrehalose trehalohydrolase: C770_GR4pD0339.
